Ubiquinone and other terpenoid-quinone biosynthesis - Achromobacter sp. JD417
KEGG pathway achj00130
Organism: Achromobacter sp. JD417 (Prokaryotes > Bacteria > Betaproteobacteria > Achromobacter)
The steps and any description are KEGG's general ones. This genome's genes are matched to them by orthology.
Only part of this genome's gene assignments is listed here.
Class: Metabolism > Metabolism of cofactors and vitamins

[Reactions]
- 4-Hydroxybenzoate + all-trans-Polyprenyl diphosphate => 4-Hydroxy-3-polyprenylbenzoate. all-trans-Polyprenyl diphosphate + 4-Hydroxybenzoate <=> 4-Hydroxy-3-polyprenylbenzoate + Diphosphate (R05000, EC 2.5.1.39). Catalysed by 4-hydroxybenzoate polyprenyltransferase: ubiA (LN047_27835).
- 2-Methoxy-6-all-trans-polyprenyl-1,4-benzoquinol => 5-Methoxy-2-methyl-3-(all-trans-polyprenyl)benzene-1,4-diol. S-Adenosyl-L-methionine + 2-Methoxy-6-all-trans-polyprenyl-1,4-benzoquinol <=> S-Adenosyl-L-homocysteine + 5-Methoxy-2-methyl-3-(all-trans-polyprenyl)benzene-1,4-diol (R09737, EC 2.1.1.201). Catalysed by demethylmenaquinone methyltransferase / 2-methoxy-6-polyprenyl-1,4-benzoquinol methylase: ubiE (LN047_02445).
- Demethylmenaquinol => Menaquinol. Demethylmenaquinol + S-Adenosyl-L-methionine <=> Menaquinol + S-Adenosyl-L-homocysteine (R09736, EC 2.1.1.163). Catalysed by demethylmenaquinone methyltransferase / 2-methoxy-6-polyprenyl-1,4-benzoquinol methylase: ubiE.
- 2-Polyprenyl-6-hydroxyphenol => 2-Polyprenyl-6-methoxyphenol. 2-Polyprenyl-6-hydroxyphenol + S-Adenosyl-L-methionine <=> 2-Polyprenyl-6-methoxyphenol + S-Adenosyl-L-homocysteine (R08769, EC 2.1.1.222). Catalysed by 2-polyprenyl-6-hydroxyphenyl methylase / 3-demethylubiquinone-9 3-methyltransferase: ubiG (LN047_07260).
- 3-Demethylubiquinol => Ubiquinol. S-Adenosyl-L-methionine + 3-Demethylubiquinol <=> S-Adenosyl-L-homocysteine + Ubiquinol (R12657, EC 2.1.1.64). Catalysed by 2-polyprenyl-6-hydroxyphenyl methylase / 3-demethylubiquinone-9 3-methyltransferase: ubiG.
- 2-Polyprenyl-6-methoxy-1,4-benzoquinone + S-Adenosyl-L-methionine <=> 2-Polyprenyl-3-methyl-6-methoxy-1,4-benzoquinone + S-Adenosyl-L-homocysteine (R08774). Catalysed by demethylmenaquinone methyltransferase / 2-methoxy-6-polyprenyl-1,4-benzoquinol methylase: ubiE.

[Modules complete in this genome]
- Ubiquinone biosynthesis, prokaryotes, chorismate (+ polyprenyl-PP) => ubiquinol (M00117)
